A KEGG organism pathway
Organism: Billgrantia sulfidoxydans (Prokaryotes > Bacteria > other Gammaproteobacteria > Billgrantia) (part 3 of 9)
The steps and any description are KEGG's general ones. This genome's genes are matched to them by orthology.

Reaction sequence 20
(4) O-Phospho-4-hydroxy-L-threonine <=> 2-Amino-3-oxo-4-phosphonooxybutyrate. O-Phospho-4-hydroxy-L-threonine + NAD+ <=> 2-Amino-3-oxo-4-phosphonooxybutyrate + NADH + H+ (R05681, EC 1.1.1.262). Catalysed by 4-hydroxythreonine-4-phosphate dehydrogenase: pdxA (HNO51_04840).
(5) 2-Amino-3-oxo-4-phosphonooxybutyrate <=> 3-Amino-2-oxopropyl phosphate. 2-Amino-3-oxo-4-phosphonooxybutyrate <=> 3-Amino-2-oxopropyl phosphate + CO2 (R07406, EC 1.1.1.262). Catalysed by 4-hydroxythreonine-4-phosphate dehydrogenase: pdxA.
(6) 3-Amino-2-oxopropyl phosphate <=> Pyridoxine phosphate. 3-Amino-2-oxopropyl phosphate + 1-Deoxy-D-xylulose 5-phosphate <=> Pyridoxine phosphate + Orthophosphate + 2 H2O (R05838, EC 2.6.99.2). Catalysed by pyridoxine 5-phosphate synthase: pdxJ (HNO51_07865).
(7) Pyridoxine phosphate <=> Pyridoxal phosphate. Pyridoxine phosphate + Oxygen <=> Hydrogen peroxide + Pyridoxal phosphate (R00278, EC 1.4.3.5). Catalysed by pyridoxamine 5'-phosphate oxidase: pdxH (HNO51_10555).

Reaction sequence 21
(1) Betaine <=> N,N-Dimethylglycine. Betaine + NADH + H+ + Oxygen <=> N,N-Dimethylglycine + NAD+ + Formaldehyde + H2O (R13016, EC 1.14.13.251). Catalysed by glycine betaine monooxygenase A: HNO51_20335; glycine betaine monooxygenase B: HNO51_20330.
(2) N,N-Dimethylglycine <=> Sarcosine. N,N-Dimethylglycine + 2 Oxidized ferredoxin + H2O <=> Sarcosine + Formaldehyde + 2 Reduced ferredoxin + 2 H+ (R13028, EC 1.5.7.3). Catalysed by N,N-dimethylglycine/sarcosine dehydrogenase: dgcA (HNO51_20370); N,N-dimethylglycine/sarcosine dehydrogenase ferredoxin subunit: HNO51_20365; N,N-dimethylglycine/sarcosine catabolism electron transfer flavoprotein subunit alpha: HNO51_20360; N,N-dimethylglycine/sarcosine catabolism electron transfer flavoprotein subunit beta: HNO51_20355.
(3) Sarcosine <=> Glycine. Sarcosine + H2O + Oxygen <=> Glycine + Formaldehyde + Hydrogen peroxide (R00610, EC 1.5.3.1). Catalysed by sarcosine oxidase, subunit alpha: HNO51_01315; sarcosine oxidase, subunit beta: HNO51_01305; sarcosine oxidase, subunit delta: HNO51_01310; sarcosine oxidase, subunit gamma: soxG (HNO51_01320). Alternatively: Sarcosine + Tetrahydrofolate + Oxygen <=> Glycine + 5,10-Methylenetetrahydrofolate + Hydrogen peroxide (R12967, EC 1.5.3.24). Catalysed by sarcosine oxidase, subunit alpha: HNO51_01315; sarcosine oxidase, subunit beta: HNO51_01305; sarcosine oxidase, subunit delta: HNO51_01310; sarcosine oxidase, subunit gamma: soxG. Alternatively: Sarcosine + 2 Oxidized ferredoxin + H2O <=> Glycine + Formaldehyde + 2 Reduced ferredoxin + 2 H+ (R13029, EC 1.5.7.3). Catalysed by N,N-dimethylglycine/sarcosine dehydrogenase: dgcA; N,N-dimethylglycine/sarcosine dehydrogenase ferredoxin subunit: HNO51_20365; N,N-dimethylglycine/sarcosine catabolism electron transfer flavoprotein subunit alpha: HNO51_20360; N,N-dimethylglycine/sarcosine catabolism electron transfer flavoprotein subunit beta: HNO51_20355.
(4) Glycine <=> L-Serine. 5,10-Methylenetetrahydrofolate + Glycine + H2O <=> Tetrahydrofolate + L-Serine (R00945, EC 2.1.2.1). Catalysed by glycine hydroxymethyltransferase: HNO51_01300, HNO51_15365.
(5) L-Serine <=> Pyruvate. L-Serine <=> Pyruvate + Ammonia (R00220, EC 4.3.1.17, 4.3.1.19). Catalysed by L-serine dehydratase: HNO51_04915; threonine dehydratase: ilvA (HNO51_00095), HNO51_08560, eutB (HNO51_15740).

Reaction sequence 22
(1) D-Fructose 6-phosphate <=> D-Glucosamine 6-phosphate. L-Glutamine + D-Fructose 6-phosphate <=> L-Glutamate + D-Glucosamine 6-phosphate (R00768, EC 2.6.1.16). Catalysed by glutamine---fructose-6-phosphate transaminase (isomerizing): glmS (HNO51_10965), glmS (HNO51_20660).
(2) D-Glucosamine 6-phosphate <=> alpha-D-Glucosamine 1-phosphate. alpha-D-Glucosamine 1-phosphate <=> D-Glucosamine 6-phosphate (R02060, EC 5.4.2.10). Catalysed by phosphoglucosamine mutase: glmM (HNO51_19730).
(3) alpha-D-Glucosamine 1-phosphate <=> N-Acetyl-alpha-D-glucosamine 1-phosphate. Acetyl-CoA + alpha-D-Glucosamine 1-phosphate <=> CoA + N-Acetyl-alpha-D-glucosamine 1-phosphate (R05332, EC 2.3.1.157). Catalysed by bifunctional UDP-N-acetylglucosamine pyrophosphorylase / glucosamine-1-phosphate N-acetyltransferase: glmU (HNO51_20665).
(4) N-Acetyl-alpha-D-glucosamine 1-phosphate <=> UDP-N-acetyl-alpha-D-glucosamine. UTP + N-Acetyl-alpha-D-glucosamine 1-phosphate <=> Diphosphate + UDP-N-acetyl-alpha-D-glucosamine (R00416, EC 2.7.7.23). Catalysed by bifunctional UDP-N-acetylglucosamine pyrophosphorylase / glucosamine-1-phosphate N-acetyltransferase: glmU.
(5) UDP-N-acetyl-alpha-D-glucosamine <=> UDP-N-acetyl-3-(1-carboxyvinyl)-D-glucosamine. Phosphoenolpyruvate + UDP-N-acetyl-alpha-D-glucosamine <=> UDP-N-acetyl-3-(1-carboxyvinyl)-D-glucosamine + Orthophosphate (R00660, EC 2.5.1.7). Catalysed by UDP-N-acetylglucosamine 1-carboxyvinyltransferase: murA (HNO51_13230).
(6) UDP-N-acetyl-3-(1-carboxyvinyl)-D-glucosamine <=> UDP-N-acetylmuramate. UDP-N-acetylmuramate + NAD+ <=> UDP-N-acetyl-3-(1-carboxyvinyl)-D-glucosamine + NADH + H+ (R03191, EC 1.3.1.98). Catalysed by UDP-N-acetylmuramate dehydrogenase: murB (HNO51_07590). Alternatively: UDP-N-acetylmuramate + NADP+ <=> UDP-N-acetyl-3-(1-carboxyvinyl)-D-glucosamine + NADPH + H+ (R03192, EC 1.3.1.98). Catalysed by UDP-N-acetylmuramate dehydrogenase: murB.

Reaction sequence 23
(1) Chorismate <=> Anthranilate. Chorismate + Ammonia <=> Anthranilate + Pyruvate + H2O (R00985, EC 4.1.3.27). Catalysed by anthranilate synthase component I: HNO51_14270; anthranilate synthase component II: HNO51_14260. Alternatively: Chorismate + L-Glutamine <=> Anthranilate + Pyruvate + L-Glutamate (R00986, EC 4.1.3.27). Catalysed by anthranilate synthase component I: HNO51_14270; anthranilate synthase component II: HNO51_14260.
(2) Anthranilate <=> N-(5-Phospho-D-ribosyl)anthranilate. N-(5-Phospho-D-ribosyl)anthranilate + Diphosphate <=> Anthranilate + 5-Phospho-alpha-D-ribose 1-diphosphate (R01073, EC 2.4.2.18). Catalysed by anthranilate phosphoribosyltransferase: trpD (HNO51_14255).
(3) N-(5-Phospho-D-ribosyl)anthranilate <=> 1-(2-Carboxyphenylamino)-1-deoxy-D-ribulose 5-phosphate (R03509, EC 5.3.1.24). Catalysed by phosphoribosylanthranilate isomerase: HNO51_12640.
(4) 1-(2-Carboxyphenylamino)-1-deoxy-D-ribulose 5-phosphate <=> Indoleglycerol phosphate. 1-(2-Carboxyphenylamino)-1-deoxy-D-ribulose 5-phosphate <=> Indoleglycerol phosphate + CO2 + H2O (R03508, EC 4.1.1.48). Catalysed by indole-3-glycerol phosphate synthase: trpC (HNO51_14250).
(5) Indoleglycerol phosphate <=> L-Tryptophan. L-Serine + Indoleglycerol phosphate <=> L-Tryptophan + D-Glyceraldehyde 3-phosphate + H2O (R02722, EC 4.2.1.20). Catalysed by tryptophan synthase alpha chain: HNO51_03835, HNO51_12630; tryptophan synthase beta chain: trpB (HNO51_03840), trpB (HNO51_12635).

Reaction sequence 24
(1) L-Glutamate <=> N-Acetyl-L-glutamate. Acetyl-CoA + L-Glutamate <=> CoA + N-Acetyl-L-glutamate (R00259, EC 2.3.1.1). Catalysed by glutamate N-acetyltransferase / amino-acid N-acetyltransferase: argJ (HNO51_07515); amino-acid N-acetyltransferase: argA (HNO51_03025).
(2) N-Acetyl-L-glutamate <=> N-Acetyl-L-glutamate 5-phosphate. ATP + N-Acetyl-L-glutamate <=> ADP + N-Acetyl-L-glutamate 5-phosphate (R02649, EC 2.7.2.8). Catalysed by acetylglutamate kinase: argB (HNO51_02365).
(3) N-Acetyl-L-glutamate 5-phosphate <=> N-Acetyl-L-glutamate 5-semialdehyde. N-Acetyl-L-glutamate 5-semialdehyde + Orthophosphate + NADP+ <=> N-Acetyl-L-glutamate 5-phosphate + NADPH + H+ (R03443, EC 1.2.1.38). Catalysed by N-acetyl-gamma-glutamyl-phosphate reductase: HNO51_20770.
(4) N-Acetyl-L-glutamate 5-semialdehyde <=> N-Acetylornithine. N-Acetylornithine + 2-Oxoglutarate <=> N-Acetyl-L-glutamate 5-semialdehyde + L-Glutamate (R02283, EC 2.6.1.11). Catalysed by acetylornithine/N-succinyldiaminopimelate aminotransferase: HNO51_17415.
(5) N-Acetylornithine <=> L-Ornithine. N-Acetylornithine + H2O <=> Acetate + L-Ornithine (R00669, EC 3.5.1.16). Catalysed by acetylornithine deacetylase: argE (HNO51_05890), HNO51_07290. Alternatively: N-Acetylornithine + L-Glutamate <=> L-Ornithine + N-Acetyl-L-glutamate (R02282, EC 2.3.1.35). Catalysed by glutamate N-acetyltransferase / amino-acid N-acetyltransferase: argJ.

Reaction sequence 25
(1) Acetyl-CoA + Oxaloacetate <=> Citrate. Reaction R00351 (gltA, prpC), as in step 1 of reaction sequence 3.
(2) Citrate <=> cis-Aconitate. Reaction R01325 (acnA, HNO51_07065, acnB), as in step 2 of reaction sequence 3.
(3) cis-Aconitate <=> Isocitrate. Reaction R01900 (acnA, HNO51_07065, acnB), as in step 2 of reaction sequence 3.
(4) Isocitrate <=> Glyoxylate. Isocitrate <=> Succinate + Glyoxylate (R00479, EC 4.1.3.1). Catalysed by isocitrate/methylisocitrate lyase: HNO51_06720.
(5) Acetyl-CoA + Glyoxylate <=> (S)-Malate. (S)-Malate + CoA <=> Acetyl-CoA + H2O + Glyoxylate (R00472, EC 2.3.3.9). Catalysed by malate synthase: HNO51_20115.
(6) (S)-Malate <=> Oxaloacetate. Reaction R00342 (HNO51_15080), as in step 10 of reaction sequence 3.

Reaction sequence 26
(1) L-Aspartate <=> Iminoaspartate. L-Aspartate + Oxygen <=> Iminoaspartate + Hydrogen peroxide (R00481, EC 1.4.3.16). Catalysed by L-aspartate oxidase: nadB (HNO51_12515).
(2) Iminoaspartate <=> Quinolinate. Quinolinate + 2 H2O + Orthophosphate <=> Iminoaspartate + Glycerone phosphate (R04292, EC 2.5.1.72). Catalysed by quinolinate synthase: nadA (HNO51_04200).
(3) Quinolinate <=> Nicotinate D-ribonucleotide. Nicotinate D-ribonucleotide + Diphosphate + CO2 <=> Quinolinate + 5-Phospho-alpha-D-ribose 1-diphosphate (R03348, EC 2.4.2.19). Catalysed by nicotinate-nucleotide pyrophosphorylase (carboxylating): HNO51_04255, HNO51_14925.
(4) Nicotinate D-ribonucleotide <=> Deamino-NAD+. ATP + Nicotinate D-ribonucleotide <=> Diphosphate + Deamino-NAD+ (R03005, EC 2.7.7.1, 2.7.7.18). Catalysed by nicotinate-nucleotide adenylyltransferase: nadD (HNO51_12900); bifunctional NMN adenylyltransferase/nudix hydrolase: HNO51_10835.
(5) Deamino-NAD+ <=> NAD+. ATP + Deamino-NAD+ + Ammonia <=> AMP + Diphosphate + NAD+ (R00189, EC 6.3.1.5). Catalysed by NAD+ synthase: nadE (HNO51_13660). Alternatively: ATP + Deamino-NAD+ + L-Glutamine + H2O <=> AMP + Diphosphate + NAD+ + L-Glutamate (R00257, EC 6.3.5.1). Catalysed by NAD+ synthase (glutamine-hydrolysing): HNO51_18500.

Reaction sequence 27
(1) L-Aspartate <=> 4-Phospho-L-aspartate. Reaction R00480 (HNO51_02825, HNO51_19860), as in step 1 of reaction sequence 9.
(2) 4-Phospho-L-aspartate <=> L-Aspartate 4-semialdehyde. Reaction R02291 (asd), as in step 2 of reaction sequence 9.
(3) L-Aspartate 4-semialdehyde <=> L-Homoserine. L-Homoserine + NAD+ <=> L-Aspartate 4-semialdehyde + NADH + H+ (R01773, EC 1.1.1.3). Catalysed by homoserine dehydrogenase: HNO51_02245. Alternatively: L-Homoserine + NADP+ <=> L-Aspartate 4-semialdehyde + NADPH + H+ (R01775, EC 1.1.1.3). Catalysed by homoserine dehydrogenase: HNO51_02245.
(4) L-Homoserine <=> O-Phospho-L-homoserine. ATP + L-Homoserine <=> ADP + O-Phospho-L-homoserine (R01771, EC 2.7.1.39). Catalysed by homoserine kinase type II: HNO51_19390.
(5) O-Phospho-L-homoserine <=> L-Threonine. O-Phospho-L-homoserine + H2O <=> L-Threonine + Orthophosphate (R01466, EC 4.2.3.1). Catalysed by threonine synthase: HNO51_02250.

Reaction sequence 28
(1) UDP <=> dUDP. Reaction R02018 (HNO51_00735, HNO51_17975, HNO51_17980), as in step 7 of reaction sequence 16.
(2) dUDP <=> dUTP. Reaction R02331 (ndk), as in step 8 of reaction sequence 16.
(3) dUTP <=> dUMP. dUTP + H2O <=> dUMP + Diphosphate (R02100, EC 3.6.1.23). Catalysed by dUTP diphosphatase: dut (HNO51_02375).
(4) dUMP <=> dTMP. dUMP + 5,10-Methylenetetrahydrofolate <=> Dihydrofolate + dTMP (R02101, EC 2.1.1.45). Catalysed by thymidylate synthase: HNO51_15040.
(5) dTMP <=> dTDP. ATP + dTMP <=> ADP + dTDP (R02094, EC 2.7.4.9). Catalysed by dTMP kinase: HNO51_07665.
(6) dTDP <=> dTTP. ATP + dTDP <=> ADP + dTTP (R02093, EC 2.7.4.6). Catalysed by nucleoside-diphosphate kinase: ndk.

Reaction sequence 29 (genes listed for only part of it)
(1) AMP <=> IMP. Reaction R00181. No gene is listed for this step.
(2) IMP <=> Inosine. IMP + H2O <=> Inosine + Orthophosphate (R01126, EC 3.1.3.5, 3.1.3.-). Catalysed by 5'-nucleotidase: HNO51_16955; 5'/3'-nucleotidase: surE (HNO51_15460); GMP/IMP 5'-nucleotidase: yrfG (HNO51_15215).
(3) From the substrate of step 1: AMP <=> Adenosine. AMP + H2O <=> Adenosine + Orthophosphate (R00183, EC 3.1.3.5). Catalysed by 5'-nucleotidase: HNO51_16955; 5'/3'-nucleotidase: surE.
(4) Adenosine <=> Inosine. Adenosine + H2O <=> Inosine + Ammonia (R01560, EC 3.5.4.4). Catalysed by purine-nucleoside/S-methyl-5'-thioadenosine phosphorylase / adenosine deaminase: pgeF (HNO51_18485).
(5) Inosine <=> Hypoxanthine. Inosine + Orthophosphate <=> Hypoxanthine + alpha-D-Ribose 1-phosphate (R01863, EC 2.4.2.1). Catalysed by purine-nucleoside phosphorylase: deoD (HNO51_00860); purine-nucleoside/S-methyl-5'-thioadenosine phosphorylase / adenosine deaminase: pgeF.
(6) Hypoxanthine <=> Xanthine. Hypoxanthine + NAD+ + H2O <=> Xanthine + NADH + H+ (R01768, EC 1.17.1.4). Catalysed by xanthine dehydrogenase small subunit: xdhA (HNO51_09860); xanthine dehydrogenase large subunit: xdhB (HNO51_09855).
(7) Xanthine <=> Urate. Xanthine + NAD+ + H2O <=> Urate + NADH + H+ (R02103, EC 1.17.1.4). Catalysed by xanthine dehydrogenase small subunit: xdhA; xanthine dehydrogenase large subunit: xdhB.

Reaction sequence 30
(1) IMP <=> Xanthosine 5'-phosphate. IMP + NAD+ + H2O <=> Xanthosine 5'-phosphate + NADH + H+ (R01130, EC 1.1.1.205). Catalysed by IMP dehydrogenase: guaB (HNO51_03095).
(2) Xanthosine 5'-phosphate <=> GMP. ATP + Xanthosine 5'-phosphate + Ammonia <=> AMP + Diphosphate + GMP (R01230, EC 6.3.5.2). Catalysed by GMP synthase (glutamine-hydrolysing): guaA (HNO51_03100), HNO51_08400. Alternatively: ATP + Xanthosine 5'-phosphate + L-Glutamine + H2O <=> AMP + Diphosphate + GMP + L-Glutamate (R01231, EC 6.3.5.2). Catalysed by GMP synthase (glutamine-hydrolysing): guaA, HNO51_08400.
(3) GMP <=> GDP. ATP + GMP <=> ADP + GDP (R00332, EC 2.7.4.8). Catalysed by guanylate kinase: gmk (HNO51_20500).
(4) GDP <=> GTP. ATP + GDP <=> ADP + GTP (R00330, EC 2.7.4.6). Catalysed by nucleoside-diphosphate kinase: ndk.

Reaction sequence 31
(1) UMP <=> UDP. ATP + UMP <=> ADP + UDP (R00158, EC 2.7.4.22). Catalysed by uridylate kinase: pyrH (HNO51_02510).
(2) UDP <=> UTP. ATP + UDP <=> ADP + UTP (R00156, EC 2.7.4.6). Catalysed by nucleoside-diphosphate kinase: ndk.
(3) UTP <=> CTP. ATP + UTP + Ammonia <=> ADP + Orthophosphate + CTP (R00571, EC 6.3.4.2). Catalysed by CTP synthase: HNO51_02775. Alternatively: ATP + UTP + L-Glutamine + H2O <=> ADP + Orthophosphate + CTP + L-Glutamate (R00573, EC 6.3.4.2). Catalysed by CTP synthase: HNO51_02775.
(4) CTP <=> CDP. ATP + CDP <=> ADP + CTP (R00570, EC 2.7.4.6). Catalysed by nucleoside-diphosphate kinase: ndk.

Reaction sequence 32
(1) L-Aspartate <=> 4-Phospho-L-aspartate. Reaction R00480 (HNO51_02825, HNO51_19860), as in step 1 of reaction sequence 9.
(2) 4-Phospho-L-aspartate <=> L-Aspartate 4-semialdehyde. Reaction R02291 (asd), as in step 2 of reaction sequence 9.
(3) L-Aspartate 4-semialdehyde <=> L-2,4-Diaminobutanoate. L-Glutamate + L-Aspartate 4-semialdehyde <=> 2-Oxoglutarate + L-2,4-Diaminobutanoate (R06977, EC 2.6.1.76). Catalysed by diaminobutyrate-2-oxoglutarate transaminase: ectB (HNO51_10670); L-2,4-diaminobutyrate transaminase: HNO51_15745.
(4) L-2,4-Diaminobutanoate <=> N(gamma)-Acetyldiaminobutyrate. L-2,4-Diaminobutanoate + Acetyl-CoA <=> N(gamma)-Acetyldiaminobutyrate + CoA (R06978, EC 2.3.1.178). Catalysed by L-2,4-diaminobutyric acid acetyltransferase: ectA (HNO51_10675).
(5) N(gamma)-Acetyldiaminobutyrate <=> Ectoine. N(gamma)-Acetyldiaminobutyrate <=> H2O + Ectoine (R06979, EC 4.2.1.108). Catalysed by L-ectoine synthase: HNO51_10665.

Reaction sequence 33
(1) Sedoheptulose 7-phosphate <=> D-glycero-beta-D-manno-Heptose 7-phosphate (R05645, EC 5.3.1.28). Catalysed by D-sedoheptulose 7-phosphate isomerase: HNO51_13155.
(2) D-glycero-beta-D-manno-Heptose 7-phosphate <=> D-glycero-beta-D-manno-Heptose 1,7-bisphosphate. ATP + D-glycero-beta-D-manno-Heptose 7-phosphate <=> ADP + D-glycero-beta-D-manno-Heptose 1,7-bisphosphate (R05646, EC 2.7.1.167). Catalysed by D-beta-D-heptose 7-phosphate kinase / D-beta-D-heptose 1-phosphate adenosyltransferase: hldE (HNO51_00080).
(3) D-glycero-beta-D-manno-Heptose 1,7-bisphosphate <=> D-glycero-beta-D-manno-Heptose 1-phosphate. D-glycero-beta-D-manno-Heptose 1,7-bisphosphate + H2O <=> D-glycero-beta-D-manno-Heptose 1-phosphate + Orthophosphate (R05647, EC 3.1.3.82). Catalysed by D-glycero-D-manno-heptose 1,7-bisphosphate phosphatase: gmhB (HNO51_00025).
(4) D-glycero-beta-D-manno-Heptose 1-phosphate <=> ADP-D-glycero-beta-D-manno-heptose. ATP + D-glycero-beta-D-manno-Heptose 1-phosphate <=> Diphosphate + ADP-D-glycero-beta-D-manno-heptose (R05644, EC 2.7.7.70). Catalysed by D-beta-D-heptose 7-phosphate kinase / D-beta-D-heptose 1-phosphate adenosyltransferase: hldE.
(5) ADP-D-glycero-beta-D-manno-heptose <=> ADP-L-glycero-beta-D-manno-heptose (R05176, EC 5.1.3.20). Catalysed by ADP-L-glycero-D-manno-heptose 6-epimerase: rfaD (HNO51_00040).

Reaction sequence 34
(1) L-Valine <=> 3-Methyl-2-oxobutanoic acid. Reaction R01214 (HNO51_09105, HNO51_17865), as in step 5 of reaction sequence 4.
(2) 3-Methyl-2-oxobutanoic acid <=> 2-Dehydropantoate. 5,10-Methylenetetrahydrofolate + 3-Methyl-2-oxobutanoic acid + H2O <=> Tetrahydrofolate + 2-Dehydropantoate (R01226, EC 2.1.2.11). Catalysed by 3-methyl-2-oxobutanoate hydroxymethyltransferase: panB (HNO51_19655).
(3) 2-Dehydropantoate <=> (R)-Pantoate. (R)-Pantoate + NADP+ <=> 2-Dehydropantoate + NADPH + H+ (R02472, EC 1.1.1.169). Catalysed by 2-dehydropantoate 2-reductase: HNO51_07915, HNO51_13995.
(4) New starting compound: L-Aspartate <=> beta-Alanine. L-Aspartate <=> beta-Alanine + CO2 (R00489, EC 4.1.1.11). Catalysed by aspartate 1-decarboxylase: HNO51_19665.
(5) (R)-Pantoate + beta-Alanine <=> Pantothenate. ATP + (R)-Pantoate + beta-Alanine <=> AMP + Diphosphate + Pantothenate (R02473, EC 6.3.2.1). Catalysed by pantoate--beta-alanine ligase: HNO51_19660.

Reaction sequence 35
(1) D-Fructose 6-phosphate + D-Glyceraldehyde 3-phosphate <=> D-Erythrose 4-phosphate + D-Xylulose 5-phosphate (R01067, EC 2.2.1.1). Catalysed by transketolase: tkt (HNO51_01870).
(2) D-Erythrose 4-phosphate + D-Fructose 6-phosphate <=> Sedoheptulose 7-phosphate + D-Glyceraldehyde 3-phosphate. Sedoheptulose 7-phosphate + D-Glyceraldehyde 3-phosphate <=> D-Erythrose 4-phosphate + D-Fructose 6-phosphate (R08575, EC 2.2.1.2). Catalysed by transaldolase: tal (HNO51_06380), tal (HNO51_07400).
(3) Sedoheptulose 7-phosphate + D-Glyceraldehyde 3-phosphate <=> D-Ribose 5-phosphate + D-Xylulose 5-phosphate (R01641, EC 2.2.1.1). Catalysed by transketolase: tkt.
(4) D-Xylulose 5-phosphate <=> D-Ribulose 5-phosphate. D-Ribulose 5-phosphate <=> D-Xylulose 5-phosphate (R01529, EC 5.1.3.1). Catalysed by ribulose-phosphate 3-epimerase: rpe (HNO51_14290).
(5) D-Ribulose 5-phosphate <=> D-Ribose 5-phosphate. D-Ribose 5-phosphate <=> D-Ribulose 5-phosphate (R01056, EC 5.3.1.6). Catalysed by ribose 5-phosphate isomerase A: rpiA (HNO51_00090).

Reaction sequence 36
(1) Pantothenate <=> D-4'-Phosphopantothenate. ATP + Pantothenate <=> ADP + D-4'-Phosphopantothenate (R03018, EC 2.7.1.33). Catalysed by type III pantothenate kinase: HNO51_18415.
(2) D-4'-Phosphopantothenate <=> (R)-4'-Phosphopantothenoyl-L-cysteine. CTP + D-4'-Phosphopantothenate + L-Cysteine <=> CMP + Diphosphate + (R)-4'-Phosphopantothenoyl-L-cysteine (R04231, EC 6.3.2.5). Catalysed by phosphopantothenoylcysteine decarboxylase / phosphopantothenate---cysteine ligase: coaBC (HNO51_02380).
(3) (R)-4'-Phosphopantothenoyl-L-cysteine <=> Pantetheine 4'-phosphate. (R)-4'-Phosphopantothenoyl-L-cysteine <=> Pantetheine 4'-phosphate + CO2 (R03269, EC 4.1.1.36). Catalysed by phosphopantothenoylcysteine decarboxylase / phosphopantothenate---cysteine ligase: coaBC.
(4) Pantetheine 4'-phosphate <=> Dephospho-CoA. ATP + Pantetheine 4'-phosphate <=> Diphosphate + Dephospho-CoA (R03035, EC 2.7.7.3). Catalysed by pantetheine-phosphate adenylyltransferase: coaD (HNO51_19230).
(5) Dephospho-CoA <=> CoA. ATP + Dephospho-CoA <=> ADP + CoA (R00130, EC 2.7.1.24). Catalysed by dephospho-CoA kinase: HNO51_11605.

Reaction sequence 37
(1) Pimeloyl-[acyl-carrier protein] <=> 8-Amino-7-oxononanoate. Pimeloyl-[acyl-carrier protein] + L-Alanine <=> 8-Amino-7-oxononanoate + Acyl-carrier protein + CO2 (R10124, EC 2.3.1.47). Catalysed by 8-amino-7-oxononanoate synthase: bioF (HNO51_13030).
(2) New starting compound: Pimeloyl-CoA <=> 8-Amino-7-oxononanoate. Pimeloyl-CoA + L-Alanine <=> 8-Amino-7-oxononanoate + CoA + CO2 (R03210, EC 2.3.1.47). Catalysed by 8-amino-7-oxononanoate synthase: bioF.
(3) 8-Amino-7-oxononanoate <=> 7,8-Diaminononanoate. S-Adenosyl-L-methionine + 8-Amino-7-oxononanoate <=> S-Adenosyl-4-methylthio-2-oxobutanoate + 7,8-Diaminononanoate (R03231, EC 2.6.1.62). Catalysed by adenosylmethionine---8-amino-7-oxononanoate aminotransferase: bioA (HNO51_13055).
(4) 7,8-Diaminononanoate <=> Dethiobiotin. ATP + 7,8-Diaminononanoate + CO2 <=> ADP + Orthophosphate + Dethiobiotin (R03182, EC 6.3.3.3). Catalysed by dethiobiotin synthetase: bioD (HNO51_13045).
(5) Dethiobiotin <=> Biotin. Dethiobiotin + Sulfur donor + 2 S-Adenosyl-L-methionine + 2 e- + 2 H+ <=> Biotin + 2 L-Methionine + 2 5'-Deoxyadenosine (R01078, EC 2.8.1.6). Catalysed by biotin synthase: bioB (HNO51_13025).

Reaction sequence 38
(1) Nitrate <=> Nitrite. Nitrite + Acceptor + H2O <=> Nitrate + Reduced acceptor (R00798, EC 1.7.99.-). Catalysed by nitrate reductase / nitrite oxidoreductase, alpha subunit: HNO51_01215; nitrate reductase / nitrite oxidoreductase, beta subunit: narH (HNO51_01220); assimilatory nitrate reductase catalytic subunit: HNO51_05575; nitrate reductase gamma subunit: narI (HNO51_01230); nitrate reductase (cytochrome), electron transfer subunit: HNO51_19165.
(2) Nitrite <=> Nitric oxide. Nitric oxide + H2O + Ferricytochrome c <=> Nitrite + Ferrocytochrome c + H+ (R00783, EC 1.7.2.1). Catalysed by nitrite reductase (NO-forming): nirK (HNO51_01730); nitrite reductase (NO-forming) / hydroxylamine reductase: HNO51_00615. Alternatively: Nitric oxide + H2O + Oxidized azurin <=> Nitrite + Reduced azurin + H+ (R00785, EC 1.7.2.1). Catalysed by nitrite reductase (NO-forming): nirK; nitrite reductase (NO-forming) / hydroxylamine reductase: HNO51_00615.
(3) Nitric oxide <=> Nitrous oxide. 2 Nitric oxide + 2 Ferrocytochrome c + 2 H+ <=> Nitrous oxide + 2 Ferricytochrome c + H2O (R00294, EC 1.7.2.5). Catalysed by nitric oxide reductase subunit C: HNO51_01135; nitric oxide reductase subunit B: HNO51_01140.
(4) Nitrous oxide <=> Nitrogen. Nitrogen + 2 Ferricytochrome c + H2O <=> Nitrous oxide + 2 Ferrocytochrome c + 2 H+ (R02804, EC 1.7.2.4). Catalysed by nitrous-oxide reductase: HNO51_00665.

Reaction sequence 39
(1) D-Galactonate <=> 2-Dehydro-3-deoxy-D-galactonate. D-Galactonate <=> 2-Dehydro-3-deoxy-D-galactonate + H2O (R03033, EC 4.2.1.6). Catalysed by galactonate dehydratase: dgoD (HNO51_15565).
(2) 2-Dehydro-3-deoxy-D-galactonate <=> 2-Dehydro-3-deoxy-6-phospho-D-galactonate. ATP + 2-Dehydro-3-deoxy-D-galactonate <=> ADP + 2-Dehydro-3-deoxy-6-phospho-D-galactonate (R03387, EC 2.7.1.58). Catalysed by 2-dehydro-3-deoxygalactonokinase: HNO51_15560.
(3) 2-Dehydro-3-deoxy-6-phospho-D-galactonate <=> D-Glyceraldehyde 3-phosphate. 2-Dehydro-3-deoxy-6-phospho-D-galactonate <=> Pyruvate + D-Glyceraldehyde 3-phosphate (R01064, EC 4.1.2.21). Catalysed by 2-dehydro-3-deoxyphosphogalactonate aldolase: HNO51_15555.
(4) D-Glyceraldehyde 3-phosphate <=> 3-Phospho-D-glyceroyl phosphate. Reaction R01061 (HNO51_12785, gap), as in step 6 of reaction sequence 8.
(5) 3-Phospho-D-glyceroyl phosphate <=> 3-Phospho-D-glycerate. Reaction R01512 (HNO51_01845), as in step 7 of reaction sequence 8.

Reaction sequence 40
(1) GTP <=> (8S)-3',8-Cyclo-7,8-dihydroguanosine 5'-triphosphate. GTP + S-Adenosyl-L-methionine + Reduced acceptor <=> (8S)-3',8-Cyclo-7,8-dihydroguanosine 5'-triphosphate + 5'-Deoxyadenosine + L-Methionine + Acceptor (R09394, EC 4.1.99.22). Catalysed by GTP 3',8-cyclase: moaA (HNO51_01260), moaA (HNO51_09515).
(2) (8S)-3',8-Cyclo-7,8-dihydroguanosine 5'-triphosphate <=> Precursor Z. (8S)-3',8-Cyclo-7,8-dihydroguanosine 5'-triphosphate + H2O <=> Precursor Z + Diphosphate (R11372, EC 4.6.1.17). Catalysed by cyclic pyranopterin monophosphate synthase: moaC (HNO51_09505).
(3) Precursor Z <=> Molybdopterin. Precursor Z + 2 Thiocarboxy-[sulfur-carrier protein] <=> Molybdopterin + 2 Sulfur-carrier protein (R09395, EC 2.8.1.12). Catalysed by molybdopterin synthase catalytic subunit: moaE (HNO51_09510).
(4) Molybdopterin <=> Adenylated molybdopterin. ATP + Molybdopterin <=> Diphosphate + Adenylated molybdopterin (R09726, EC 2.7.7.75). Catalysed by molybdopterin adenylyltransferase: moaB (HNO51_01240), moaB (HNO51_10530).
(5) Adenylated molybdopterin <=> Molybdoenzyme molybdenum cofactor. Adenylated molybdopterin + Molybdate <=> Molybdoenzyme molybdenum cofactor + AMP + H2O (R09735, EC 2.10.1.1). Catalysed by molybdopterin molybdotransferase: HNO51_01245, HNO51_10525.

Reaction sequence 41
(1) IMP <=> N6-(1,2-Dicarboxyethyl)-AMP. GTP + IMP + L-Aspartate <=> GDP + Orthophosphate + N6-(1,2-Dicarboxyethyl)-AMP (R01135, EC 6.3.4.4). Catalysed by adenylosuccinate synthase: HNO51_14550.
(2) N6-(1,2-Dicarboxyethyl)-AMP <=> AMP. N6-(1,2-Dicarboxyethyl)-AMP <=> Fumarate + AMP (R01083, EC 4.3.2.2). Catalysed by adenylosuccinate lyase: purB.
(3) AMP <=> ADP. ATP + AMP <=> 2 ADP (R00127, EC 2.7.4.3). Catalysed by adenylate kinase: adk (HNO51_04275).
(4) ADP <=> ATP. ATP + NDP <=> ADP + Nucleoside triphosphate (R00331, EC 2.7.4.6). Catalysed by nucleoside-diphosphate kinase: ndk.

Reaction sequence 42
(1) D-Ribulose 5-phosphate <=> D-Arabinose 5-phosphate. D-Arabinose 5-phosphate <=> D-Ribulose 5-phosphate (R01530, EC 5.3.1.13). Catalysed by arabinose-5-phosphate isomerase: HNO51_13270.
(2) D-Arabinose 5-phosphate <=> 3-Deoxy-D-manno-octulosonate 8-phosphate. 3-Deoxy-D-manno-octulosonate 8-phosphate + Orthophosphate <=> Phosphoenolpyruvate + D-Arabinose 5-phosphate + H2O (R03254, EC 2.5.1.55). Catalysed by 2-dehydro-3-deoxyphosphooctonate aldolase (KDO 8-P synthase): kdsA (HNO51_02780).
(3) 3-Deoxy-D-manno-octulosonate 8-phosphate <=> 3-Deoxy-D-manno-octulosonate. 3-Deoxy-D-manno-octulosonate 8-phosphate + H2O <=> 3-Deoxy-D-manno-octulosonate + Orthophosphate (R03350, EC 3.1.3.45). Catalysed by 3-deoxy-D-manno-octulosonate 8-phosphate phosphatase (KDO 8-P phosphatase): HNO51_13275.
(4) 3-Deoxy-D-manno-octulosonate <=> CMP-3-deoxy-D-manno-octulosonate. CTP + 3-Deoxy-D-manno-octulosonate <=> Diphosphate + CMP-3-deoxy-D-manno-octulosonate (R03351, EC 2.7.7.38). Catalysed by 3-deoxy-manno-octulosonate cytidylyltransferase (CMP-KDO synthetase): kdsB (HNO51_07580).

Reaction sequence 43 (genes listed for only part of it)
(1) L-Histidine <=> Urocanate. L-Histidine <=> Urocanate + Ammonia (R01168, EC 4.3.1.3). Catalysed by histidine ammonia-lyase: hutH (HNO51_09925).
(2) Urocanate <=> 4-Imidazolone-5-propanoate. 4-Imidazolone-5-propanoate <=> Urocanate + H2O (R02914, EC 4.2.1.49). Catalysed by urocanate hydratase: hutU (HNO51_09930).
(3) 4-Imidazolone-5-propanoate <=> N-Formimino-L-glutamate. 4-Imidazolone-5-propanoate + H2O <=> N-Formimino-L-glutamate (R02288, EC 3.5.2.7). Catalysed by imidazolonepropionase: HNO51_09940.
(4) N-Formimino-L-glutamate <=> N-Formyl-L-glutamate. Reaction R02286. No gene is listed for this step.
(5) N-Formyl-L-glutamate <=> L-Glutamate. Reaction R00525. No gene is listed for this step.
* Alternative to steps 4-5: N-Formimino-L-glutamate <=> L-Glutamate. N-Formimino-L-glutamate + H2O <=> L-Glutamate + Formamide (R02285, EC 3.5.3.8). Catalysed by formiminoglutamase: HNO51_09935.

Reaction sequence 44
(1) beta-D-Glucose 6-phosphate <=> D-Glucono-1,5-lactone 6-phosphate. beta-D-Glucose 6-phosphate + NADP+ <=> D-Glucono-1,5-lactone 6-phosphate + NADPH + H+ (R02736, EC 1.1.1.363, 1.1.1.49). Catalysed by glucose-6-phosphate 1-dehydrogenase: zwf (HNO51_15545).
(2) D-Glucono-1,5-lactone 6-phosphate <=> 6-Phospho-D-gluconate. D-Glucono-1,5-lactone 6-phosphate + H2O <=> 6-Phospho-D-gluconate (R02035, EC 3.1.1.31). Catalysed by 6-phosphogluconolactonase: pgl (HNO51_15540).
(3) 6-Phospho-D-gluconate <=> 2-Dehydro-3-deoxy-6-phospho-D-gluconate. 6-Phospho-D-gluconate <=> 2-Dehydro-3-deoxy-6-phospho-D-gluconate + H2O (R02036, EC 4.2.1.12). Catalysed by phosphogluconate dehydratase: HNO51_15490.
(4) 2-Dehydro-3-deoxy-6-phospho-D-gluconate <=> D-Glyceraldehyde 3-phosphate + Pyruvate (R05605, EC 4.1.2.14). Catalysed by 2-dehydro-3-deoxyphosphogluconate aldolase / (4S)-4-hydroxy-2-oxoglutarate aldolase: HNO51_15535.

Reaction sequence 45
(1) Glycine + Lipoylprotein <=> [Protein]-S8-aminomethyldihydrolipoyllysine + CO2 (R03425, EC 1.4.4.2). Catalysed by glycine cleavage system P protein (glycine dehydrogenase): gcvP (HNO51_11100).
(2) [Protein]-S8-aminomethyldihydrolipoyllysine + Tetrahydrofolate <=> Dihydrolipoylprotein + 5,10-Methylenetetrahydrofolate + Ammonia (R04125, EC 2.1.2.10). Catalysed by glycine cleavage system T protein (aminomethyltransferase): gcvT (HNO51_11085).
(3) Dihydrolipoylprotein <=> Lipoylprotein. Dihydrolipoylprotein + NAD+ <=> Lipoylprotein + NADH + H+ (R03815, EC 1.8.1.4). Catalysed by dihydrolipoyl dehydrogenase: HNO51_03375, lpdA.
(4) From the substrate of step 2: Glycine + Tetrahydrofolate <=> Ammonia + 5,10-Methylenetetrahydrofolate. Glycine + Tetrahydrofolate + NAD+ <=> 5,10-Methylenetetrahydrofolate + Ammonia + CO2 + NADH + H+ (R01221, EC 1.4.1.27). Catalysed by glycine cleavage system P protein (glycine dehydrogenase): gcvP; dihydrolipoyl dehydrogenase: HNO51_03375, lpdA; glycine cleavage system T protein (aminomethyltransferase): gcvT; glycine cleavage system H protein: gcvH (HNO51_11095).

Reaction sequence 46
(1) Catechol <=> cis,cis-Muconate. Catechol + Oxygen <=> cis,cis-Muconate (R00817, EC 1.13.11.1). Catalysed by catechol 1,2-dioxygenase: catA (HNO51_18775).
(2) cis,cis-Muconate <=> (S)-5-Oxo-2,5-dihydrofuran-2-acetate (R06989, EC 5.5.1.1). Catalysed by muconate cycloisomerase: HNO51_18785.

This pathway is Metabolic pathways - Billgrantia sulfidoxydans.
KEGG pathway hsx01100
